Biosynthesis of cofactors - Oscillibacter valericigenes
KEGG pathway ova01240
Organism: Oscillibacter valericigenes (Prokaryotes > Bacteria > Clostridia > Oscillibacter)
Projected from a reference pathway through KEGG orthologs, so not all of it need apply to this organism.
Class: Pathway map

De novo pyrimidine biosynthesis, glutamine (+ PRPP) => UMP (module M00051, complete in this genome)
Step 1: L-Glutamine => Carbamoyl phosphate. 2 ATP + L-Glutamine + HCO3- + H2O <=> 2 ADP + Orthophosphate + L-Glutamate + Carbamoyl phosphate (R00575, EC 6.3.5.5). Catalysed by carbamoyl-phosphate synthase large subunit: OBV_45790; carbamoyl-phosphate synthase small subunit: carA (OBV_45800).
Step 2: Carbamoyl phosphate => N-Carbamoyl-L-aspartate. Carbamoyl phosphate + L-Aspartate <=> Orthophosphate + N-Carbamoyl-L-aspartate (R01397, EC 2.1.3.2). Catalysed by aspartate carbamoyltransferase catalytic subunit: pyrB (OBV_06620); aspartate carbamoyltransferase regulatory subunit: pyrI (OBV_06610).
Step 3: N-Carbamoyl-L-aspartate => (S)-Dihydroorotate. (S)-Dihydroorotate + H2O <=> N-Carbamoyl-L-aspartate (R01993, EC 3.5.2.3). Catalysed by dihydroorotase: pyrC (OBV_06670), OBV_45180.
Step 4: (S)-Dihydroorotate => Orotate. (S)-Dihydroorotate + NAD+ <=> Orotate + H+ + NADH (R01869, EC 1.3.1.14). Catalysed by dihydroorotate dehydrogenase electron transfer subunit: pyrK (OBV_06660); dihydroorotate dehydrogenase (NAD+) catalytic subunit: pyrD (OBV_06650).
Step 5: Orotate + 5-Phospho-alpha-D-ribose 1-diphosphate => Orotidine 5'-phosphate. Orotidine 5'-phosphate + Diphosphate <=> Orotate + 5-Phospho-alpha-D-ribose 1-diphosphate (R01870, EC 2.4.2.10). Catalysed by orotate phosphoribosyltransferase: pyrE (OBV_06630).
Step 6: Orotidine 5'-phosphate => UMP. Orotidine 5'-phosphate <=> UMP + CO2 (R00965, EC 4.1.1.23). Catalysed by orotidine-5'-phosphate decarboxylase: pyrF (OBV_06640).

C1-unit interconversion, prokaryotes (module M00140, complete in this genome)
Step 1: Tetrahydrofolate => 5,10-Methylenetetrahydrofolate. 5,10-Methylenetetrahydrofolate + Glycine + H2O <=> Tetrahydrofolate + L-Serine (R00945, EC 2.1.2.1). Catalysed by glycine hydroxymethyltransferase: glyA (OBV_15680), glyA (OBV_16360).
Step 2: 5,10-Methylenetetrahydrofolate <=> 5,10-Methenyltetrahydrofolate. 5,10-Methylenetetrahydrofolate + NADP+ <=> 5,10-Methenyltetrahydrofolate + NADPH (R01220, EC 1.5.1.5). Catalysed by methylenetetrahydrofolate dehydrogenase (NADP+) / methenyltetrahydrofolate cyclohydrolase: folD (OBV_13520), folD (OBV_16300).
Step 3: 5,10-Methenyltetrahydrofolate <=> 10-Formyltetrahydrofolate. 5,10-Methenyltetrahydrofolate + H2O <=> 10-Formyltetrahydrofolate + H+ (R01655, EC 3.5.4.9). Catalysed by methylenetetrahydrofolate dehydrogenase (NADP+) / methenyltetrahydrofolate cyclohydrolase: folD; methenyltetrahydrofolate cyclohydrolase: OBV_12240, fchA (OBV_13510), fchA (OBV_16310).
Step 4: 10-Formyltetrahydrofolate => Tetrahydrofolate. Tetrahydrofolate + Formate + ATP <=> ADP + Orthophosphate + 10-Formyltetrahydrofolate (R00943, EC 6.3.4.3). Catalysed by formate--tetrahydrofolate ligase: fhs (OBV_12260), fhs (OBV_16320).

Riboflavin biosynthesis, plants and bacteria, GTP => riboflavin/FMN/FAD (module M00125, partly present)
Step 1: GTP => 2,5-Diamino-6-(5-phospho-D-ribosylamino)pyrimidin-4(3H)-one. GTP + 4 H2O <=> Formate + 2,5-Diamino-6-(5-phospho-D-ribosylamino)pyrimidin-4(3H)-one + 2 Orthophosphate (R00425, EC 3.5.4.25). Catalysed by 3,4-dihydroxy 2-butanone 4-phosphate synthase / GTP cyclohydrolase II: ribBA (OBV_01250).
Step 2: 2,5-Diamino-6-(5-phospho-D-ribosylamino)pyrimidin-4(3H)-one => 5-Amino-6-(5'-phosphoribosylamino)uracil. 2,5-Diamino-6-(5-phospho-D-ribosylamino)pyrimidin-4(3H)-one + H2O <=> 5-Amino-6-(5'-phosphoribosylamino)uracil + Ammonia (R03459, EC 3.5.4.26). Catalysed by diaminohydroxyphosphoribosylaminopyrimidine deaminase / 5-amino-6-(5-phosphoribosylamino)uracil reductase: ribD (OBV_01230).
Step 3: 5-Amino-6-(5'-phosphoribosylamino)uracil => 5-Amino-6-(5'-phospho-D-ribitylamino)uracil. 5-Amino-6-(5'-phospho-D-ribitylamino)uracil + NADP+ <=> 5-Amino-6-(5'-phosphoribosylamino)uracil + NADPH + H+ (R03458, EC 1.1.1.193). Catalysed by diaminohydroxyphosphoribosylaminopyrimidine deaminase / 5-amino-6-(5-phosphoribosylamino)uracil reductase: ribD.
Step 4: 5-Amino-6-(5'-phospho-D-ribitylamino)uracil => 5-Amino-6-(1-D-ribitylamino)uracil. Reaction R07280. No gene is listed for this step.
Step 5: New starting compound: D-Ribulose 5-phosphate => L-3,4-Dihydroxybutan-2-one 4-phosphate. D-Ribulose 5-phosphate <=> L-3,4-Dihydroxybutan-2-one 4-phosphate + Formate (R07281, EC 4.1.99.12). Catalysed by 3,4-dihydroxy 2-butanone 4-phosphate synthase / GTP cyclohydrolase II: ribBA.
Step 6: 5-Amino-6-(1-D-ribitylamino)uracil + L-3,4-Dihydroxybutan-2-one 4-phosphate => 6,7-Dimethyl-8-(D-ribityl)lumazine. 5-Amino-6-(1-D-ribitylamino)uracil + L-3,4-Dihydroxybutan-2-one 4-phosphate <=> 6,7-Dimethyl-8-(D-ribityl)lumazine + 2 H2O + Orthophosphate (R04457, EC 2.5.1.78). Catalysed by 6,7-dimethyl-8-ribityllumazine synthase: ribH (OBV_01260).
Step 7: 6,7-Dimethyl-8-(D-ribityl)lumazine => Riboflavin. 2 6,7-Dimethyl-8-(D-ribityl)lumazine <=> Riboflavin + 5-Amino-6-(1-D-ribitylamino)uracil (R00066, EC 2.5.1.9). Catalysed by riboflavin synthase: ribE (OBV_01240).
Step 8: Riboflavin => FMN. ATP + Riboflavin <=> ADP + FMN (R00549, EC 2.7.1.26). Catalysed by riboflavin kinase / FMN adenylyltransferase: ribC (OBV_40350).
Step 9: FMN => FAD. ATP + FMN <=> Diphosphate + FAD (R00161, EC 2.7.7.2). Catalysed by riboflavin kinase / FMN adenylyltransferase: ribC.

Pimeloyl-ACP biosynthesis, BioC-BioH pathway, malonyl-ACP => pimeloyl-ACP (module M00572, partly present)
Step 1: Malonyl-[acyl-carrier protein] => Malonyl-[acp] methyl ester. Reaction R09543. No gene is listed for this step.
Step 2: Malonyl-[acp] methyl ester => 3-Ketoglutaryl-[acp] methyl ester. Malonyl-[acp] methyl ester + Malonyl-[acyl-carrier protein] <=> 3-Ketoglutaryl-[acp] methyl ester + CO2 + Acyl-carrier protein (R10115, EC 2.3.1.179). Catalysed by 3-oxoacyl-[acyl-carrier-protein] synthase II: fabF (OBV_37330).
Step 3: 3-Ketoglutaryl-[acp] methyl ester => 3-Hydroxyglutaryl-[acp] methyl ester. 3-Ketoglutaryl-[acp] methyl ester + NADPH + H+ <=> 3-Hydroxyglutaryl-[acp] methyl ester + NADP+ (R10116, EC 1.1.1.100). Catalysed by 3-oxoacyl-[acyl-carrier protein] reductase: fabG (OBV_34500), fabG (OBV_37340), fabG (OBV_38060), fabG (OBV_40660).
Step 4: 3-Hydroxyglutaryl-[acp] methyl ester => Enoylglutaryl-[acp] methyl ester. 3-Hydroxyglutaryl-[acp] methyl ester <=> Enoylglutaryl-[acp] methyl ester + H2O (R10117, EC 4.2.1.59). Catalysed by 3-hydroxyacyl-[acyl-carrier-protein] dehydratase: fabZ (OBV_01100), fabZ (OBV_03750), fabZ (OBV_37320).
Step 5: Enoylglutaryl-[acp] methyl ester => Glutaryl-[acp] methyl ester. Reaction R10118. No gene is listed for this step.
Step 6: Glutaryl-[acp] methyl ester => 3-Ketopimeloyl-[acp] methyl ester. Glutaryl-[acp] methyl ester + Malonyl-[acyl-carrier protein] <=> 3-Ketopimeloyl-[acp] methyl ester + CO2 + Acyl-carrier protein (R10119, EC 2.3.1.179). Catalysed by 3-oxoacyl-[acyl-carrier-protein] synthase II: fabF.
Step 7: 3-Ketopimeloyl-[acp] methyl ester => 3-Hydroxypimeloyl-[acp] methyl ester. 3-Ketopimeloyl-[acp] methyl ester + NADPH + H+ <=> 3-Hydroxypimeloyl-[acp] methyl ester + NADP+ (R10120, EC 1.1.1.100). Catalysed by 3-oxoacyl-[acyl-carrier protein] reductase: fabG.
Step 8: 3-Hydroxypimeloyl-[acp] methyl ester => Enoylpimeloyl-[acp] methyl ester. 3-Hydroxypimeloyl-[acp] methyl ester <=> Enoylpimeloyl-[acp] methyl ester + H2O (R10121, EC 4.2.1.59). Catalysed by 3-hydroxyacyl-[acyl-carrier-protein] dehydratase: fabZ.
Step 9: Enoylpimeloyl-[acp] methyl ester => Pimeloyl-[acyl-carrier protein] methyl ester. Reaction R10122. No gene is listed for this step.
Step 10: Pimeloyl-[acyl-carrier protein] methyl ester => Pimeloyl-[acyl-carrier protein]. Reaction R09725. No gene is listed for this step.

Adenine ribonucleotide biosynthesis, IMP => ADP,ATP (module M00049, partly present)
Step 1: IMP => N6-(1,2-Dicarboxyethyl)-AMP. GTP + IMP + L-Aspartate <=> GDP + Orthophosphate + N6-(1,2-Dicarboxyethyl)-AMP (R01135, EC 6.3.4.4). Catalysed by adenylosuccinate synthase: purA (OBV_37720).
Step 2: N6-(1,2-Dicarboxyethyl)-AMP => AMP. N6-(1,2-Dicarboxyethyl)-AMP <=> Fumarate + AMP (R01083, EC 4.3.2.2). Catalysed by adenylosuccinate lyase: purB (OBV_37740).
Step 3: AMP => ADP. ATP + AMP <=> 2 ADP (R00127, EC 2.7.4.3). Catalysed by adenylate kinase: adk (OBV_09930).
Step 4: ADP => ATP. Reaction R00331. No gene is listed for this step.

Pyrimidine ribonucleotide biosynthesis, UMP => UDP/UTP,CDP/CTP (module M00052, partly present)
Step 1: UMP <=> UDP. ATP + UMP <=> ADP + UDP (R00158, EC 2.7.4.22). Catalysed by uridylate kinase: pyrH (OBV_19380).
Step 2: UDP <=> UTP. Reaction R00156. No gene is listed for this step.
Step 3: UTP => CTP. ATP + UTP + Ammonia <=> ADP + Orthophosphate + CTP (R00571, EC 6.3.4.2). Catalysed by CTP synthase: pyrG (OBV_01430). Alternatively: ATP + UTP + L-Glutamine + H2O <=> ADP + Orthophosphate + CTP + L-Glutamate (R00573, EC 6.3.4.2). Catalysed by CTP synthase: pyrG.
Step 4: CTP <=> CDP. Reaction R00570. No gene is listed for this step.

Pantothenate biosynthesis, valine/L-aspartate => pantothenate (module M00119, partly present)
Step 1: L-Valine <=> 3-Methyl-2-oxobutanoic acid. L-Valine + 2-Oxoglutarate <=> 3-Methyl-2-oxobutanoic acid + L-Glutamate (R01214, EC 2.6.1.42). Catalysed by branched-chain amino acid aminotransferase: ilvE (OBV_38050).
Step 2: 3-Methyl-2-oxobutanoic acid => 2-Dehydropantoate. 5,10-Methylenetetrahydrofolate + 3-Methyl-2-oxobutanoic acid + H2O <=> Tetrahydrofolate + 2-Dehydropantoate (R01226, EC 2.1.2.11). Catalysed by 3-methyl-2-oxobutanoate hydroxymethyltransferase: panB (OBV_01480), panB (OBV_40920).
Step 3: 2-Dehydropantoate => (R)-Pantoate. (R)-Pantoate + NADP+ <=> 2-Dehydropantoate + NADPH + H+ (R02472, EC 1.1.1.169). Catalysed by 2-dehydropantoate 2-reductase: OBV_12990.
Step 4: New starting compound: L-Aspartate => beta-Alanine. Reaction R00489. No gene is listed for this step.
Step 5: (R)-Pantoate + beta-Alanine => Pantothenate. Reaction R02473. No gene is listed for this step.

Further reactions
  L-Glutamate => L-Glutamyl-tRNA(Glu). tRNA(Glu) + L-Glutamate + ATP <=> L-Glutamyl-tRNA(Glu) + Diphosphate + AMP (R05578, EC 6.1.1.17). Catalysed by glutamyl-tRNA synthetase: gltX (OBV_02590), gltX (OBV_22410).
  Adenylyl-[sulfur-carrier protein] => Thiocarboxy-[sulfur-carrier protein]. [Enzyme]-S-sulfanylcysteine + Adenylyl-[sulfur-carrier protein] + Reduced acceptor <=> AMP + Thiocarboxy-[sulfur-carrier protein] + [Enzyme]-cysteine + Acceptor (R07461, EC 2.8.1.4). Catalysed by tRNA uracil 4-sulfurtransferase: thiI (OBV_45470).
  4-Amino-2-methyl-5-(phosphooxymethyl)pyrimidine => 4-Amino-5-hydroxymethyl-2-methylpyrimidine diphosphate. ATP + 4-Amino-2-methyl-5-(phosphooxymethyl)pyrimidine <=> ADP + 4-Amino-5-hydroxymethyl-2-methylpyrimidine diphosphate (R04509, EC 2.7.4.7). Catalysed by hydroxymethylpyrimidine/phosphomethylpyrimidine kinase: thiD (OBV_15720), thiD (OBV_30930).
  4-Amino-5-hydroxymethyl-2-methylpyrimidine diphosphate + 2-(2-Carboxy-4-methylthiazol-5-yl)ethyl phosphate => Thiamin monophosphate. 4-Amino-5-hydroxymethyl-2-methylpyrimidine diphosphate + 2-(2-Carboxy-4-methylthiazol-5-yl)ethyl phosphate <=> Thiamin monophosphate + Diphosphate + CO2 (R10712, EC 2.5.1.3). Catalysed by thiamine-phosphate pyrophosphorylase: thiE (OBV_15730), thiE (OBV_30910).
  4-Hydroxy-3-polyprenylbenzoate => 2-Polyprenylphenol. 2-Polyprenylphenol + CO2 <=> 4-Hydroxy-3-polyprenylbenzoate (R04985, EC 4.1.1.98). Catalysed by flavin prenyltransferase: OBV_23080.
  Deamino-NAD+ => NAD+. ATP + Deamino-NAD+ + L-Glutamine + H2O <=> AMP + Diphosphate + NAD+ + L-Glutamate (R00257, EC 6.3.5.1). Catalysed by NAD+ synthase (glutamine-hydrolysing): OBV_00090.
  Dihydropteroate => Dihydrofolate. ATP + Dihydropteroate + L-Glutamate <=> ADP + Orthophosphate + Dihydrofolate (R02237, EC 6.3.2.12, 6.3.2.17). Catalysed by dihydrofolate synthase / folylpolyglutamate synthase: folC (OBV_12290).
  Dihydrofolate <=> Tetrahydrofolate. Tetrahydrofolate + NAD+ <=> Dihydrofolate + NADH + H+ (R00936, EC 1.5.1.3). Catalysed by dihydrofolate reductase: folA (OBV_13630).
  Dihydrofolate <=> Tetrahydrofolate. Tetrahydrofolate + NADP+ <=> Dihydrofolate + NADPH + H+ (R00939, EC 1.5.1.3). Catalysed by dihydrofolate reductase: folA.
  2-Oxo-3-hydroxy-4-phosphobutanoate <=> O-Phospho-4-hydroxy-L-threonine. O-Phospho-4-hydroxy-L-threonine + 2-Oxoglutarate <=> 2-Oxo-3-hydroxy-4-phosphobutanoate + L-Glutamate (R05085, EC 2.6.1.52). Catalysed by phosphoserine aminotransferase: serC (OBV_26750).
  Pyridoxine phosphate => Pyridoxal phosphate. Pyridoxine phosphate + Oxygen <=> Hydrogen peroxide + Pyridoxal phosphate (R00278, EC 1.4.3.5). Catalysed by pyridoxamine 5'-phosphate oxidase: OBV_32760.
  Pantetheine 4'-phosphate => Dephospho-CoA. ATP + Pantetheine 4'-phosphate <=> Diphosphate + Dephospho-CoA (R03035, EC 2.7.7.3). Catalysed by pantetheine-phosphate adenylyltransferase: coaD (OBV_14020).
  Thiamine => Thiamin diphosphate. ATP + Thiamine <=> AMP + Thiamin diphosphate (R00619, EC 2.7.6.2). Catalysed by thiamine pyrophosphokinase: OBV_17220, thiN (OBV_30940).
  Dethiobiotin => Biotin. Dethiobiotin + Sulfur donor + 2 S-Adenosyl-L-methionine + 2 e- + 2 H+ <=> Biotin + 2 L-Methionine + 2 5'-Deoxyadenosine (R01078, EC 2.8.1.6). Catalysed by biotin synthase: OBV_18640.
  Pantothenate => D-4'-Phosphopantothenate. ATP + Pantothenate <=> ADP + D-4'-Phosphopantothenate (R03018, EC 2.7.1.33). Catalysed by type III pantothenate kinase: coaX (OBV_22990); type II pantothenate kinase: OBV_27770.
  GTP => (8S)-3',8-Cyclo-7,8-dihydroguanosine 5'-triphosphate. GTP + S-Adenosyl-L-methionine + Reduced acceptor <=> (8S)-3',8-Cyclo-7,8-dihydroguanosine 5'-triphosphate + 5'-Deoxyadenosine + L-Methionine + Acceptor (R09394, EC 4.1.99.22). Catalysed by GTP 3',8-cyclase: moaA (OBV_12950).
  (8S)-3',8-Cyclo-7,8-dihydroguanosine 5'-triphosphate => Precursor Z. (8S)-3',8-Cyclo-7,8-dihydroguanosine 5'-triphosphate + H2O <=> Precursor Z + Diphosphate (R11372, EC 4.6.1.17). Catalysed by cyclic pyranopterin monophosphate synthase: moaC (OBV_12940).
  Adenylated molybdopterin => Molybdoenzyme molybdenum cofactor. Adenylated molybdopterin + Molybdate <=> Molybdoenzyme molybdenum cofactor + AMP + H2O (R09735, EC 2.10.1.1). Catalysed by molybdopterin molybdotransferase: moeA (OBV_18590).
  4-Methyl-5-(2-phosphooxyethyl)thiazole + 4-Amino-5-hydroxymethyl-2-methylpyrimidine diphosphate => Thiamin monophosphate. 4-Amino-5-hydroxymethyl-2-methylpyrimidine diphosphate + 4-Methyl-5-(2-phosphooxyethyl)thiazole <=> Diphosphate + Thiamin monophosphate (R03223, EC 2.5.1.3). Catalysed by thiamine-phosphate pyrophosphorylase: thiE.
  NAD+ => NADP+. ATP + NAD+ <=> ADP + NADP+ (R00104, EC 2.7.1.23). Catalysed by NAD+ kinase: ppnK (OBV_23590).
  6-Hydroxymethyl-7,8-dihydropterin diphosphate => N-[(7,8-Dihydropterin-6-yl)methyl]-4-(beta-D-ribofuranosyl)aniline 5'-phosphate. 6-Hydroxymethyl-7,8-dihydropterin diphosphate + 4-(beta-D-Ribofuranosyl)aniline 5'-phosphate <=> N-[(7,8-Dihydropterin-6-yl)methyl]-4-(beta-D-ribofuranosyl)aniline 5'-phosphate + Diphosphate (R10339, EC 2.5.1.105). Catalysed by 7,8-dihydropterin-6-yl-methyl-4-(beta-D-ribofuranosyl)aminobenzene 5'-phosphate synthase: OBV_14440, OBV_25950, OBV_45950.
  Dihydrofolate <=> Folate. Dihydrofolate + NAD+ <=> Folate + NADH + H+ (R02235, EC 1.5.1.3). Catalysed by dihydrofolate reductase: folA.
  Folate => Tetrahydrofolate. Tetrahydrofolate + 2 NAD+ <=> Folate + 2 NADH + 2 H+ (R00937, EC 1.5.1.3). Catalysed by dihydrofolate reductase: folA.
  Tetrahydrofolate <=> THF-L-glutamate. ATP + Tetrahydrofolate + L-Glutamate <=> ADP + Orthophosphate + THF-L-glutamate (R00942, EC 6.3.2.17). Catalysed by dihydrofolate synthase / folylpolyglutamate synthase: folC.
  Folate => Tetrahydrofolate. Tetrahydrofolate + 2 NADP+ <=> Folate + 2 NADPH + 2 H+ (R00940, EC 1.5.1.3). Catalysed by dihydrofolate reductase: folA.
  Dihydrofolate <=> Folate. Dihydrofolate + NADP+ <=> Folate + NADPH + H+ (R02236, EC 1.5.1.3). Catalysed by dihydrofolate reductase: folA.
  Thiamine => 5-(2-Hydroxyethyl)-4-methylthiazole + 4-Amino-5-hydroxymethyl-2-methylpyrimidine. Thiamine + H2O <=> 4-Amino-5-hydroxymethyl-2-methylpyrimidine + 5-(2-Hydroxyethyl)-4-methylthiazole + H+ (R02133, EC 3.5.99.2). Catalysed by thiaminase (transcriptional activator TenA): OBV_30950.
  4-Amino-5-hydroxymethyl-2-methylpyrimidine => 4-Amino-2-methyl-5-(phosphooxymethyl)pyrimidine. ATP + 4-Amino-5-hydroxymethyl-2-methylpyrimidine <=> ADP + 4-Amino-2-methyl-5-(phosphooxymethyl)pyrimidine (R03471, EC 2.7.1.49). Catalysed by hydroxymethylpyrimidine/phosphomethylpyrimidine kinase: thiD.
  5-(2-Hydroxyethyl)-4-methylthiazole => 4-Methyl-5-(2-phosphooxyethyl)thiazole. ATP + 5-(2-Hydroxyethyl)-4-methylthiazole <=> ADP + 4-Methyl-5-(2-phosphooxyethyl)thiazole (R04448, EC 2.7.1.50). Catalysed by hydroxyethylthiazole kinase: thiM (OBV_15760).
  Enzyme N6-(dihydrolipoyl)lysine <=> Enzyme N6-(lipoyl)lysine. Enzyme N6-(dihydrolipoyl)lysine + NAD+ <=> Enzyme N6-(lipoyl)lysine + NADH + H+ (R07618, EC 1.8.1.4). Catalysed by dihydrolipoyl dehydrogenase: acoL (OBV_21380), lpd (OBV_26990), lpd (OBV_38920).
  Pyridoxal <=> Pyridoxal phosphate. ATP + Pyridoxal <=> ADP + Pyridoxal phosphate (R00174, EC 2.7.1.35). Catalysed by pyridoxine kinase: OBV_45280.
  L-Methionine => S-Adenosyl-L-methionine. Orthophosphate + Diphosphate + S-Adenosyl-L-methionine <=> ATP + L-Methionine + H2O (R00177, EC 2.5.1.6). Catalysed by S-adenosylmethionine synthetase: metK (OBV_17590), metK (OBV_33840).
  Nicotinate => Nicotinate D-ribonucleotide. Nicotinate D-ribonucleotide + Diphosphate + ADP + Orthophosphate <=> Nicotinate + 5-Phospho-alpha-D-ribose 1-diphosphate + ATP + H2O + H+ (R01724, EC 6.3.4.21). Catalysed by nicotinate phosphoribosyltransferase: pncB (OBV_27750).
  Pyridoxine <=> Pyridoxine phosphate. ATP + Pyridoxine <=> ADP + Pyridoxine phosphate (R01909, EC 2.7.1.35). Catalysed by pyridoxine kinase: OBV_45280.
  L-Cysteine => [Enzyme]-S-sulfanylcysteine. [Enzyme]-cysteine + L-Cysteine <=> [Enzyme]-S-sulfanylcysteine + L-Alanine (R07460, EC 2.8.1.7). Catalysed by cysteine desulfurase: iscS (OBV_06110), iscS (OBV_39950).
  Octanoic acid => [Lipoyl-carrier protein E2]-N6-octanoyl-L-lysine. ATP + Octanoic acid + Lipoyl-carrier protein E2 <=> [Lipoyl-carrier protein E2]-N6-octanoyl-L-lysine + AMP + Diphosphate (R12429, EC 6.3.1.20). Catalysed by lipoate---protein ligase: lplA (OBV_21270).
  7,8-Dihydrobiopterin => Tetrahydrobiopterin. Tetrahydrobiopterin + NADP+ <=> 7,8-Dihydrobiopterin + NADPH + H+ (R11765, EC 1.5.1.3). Catalysed by dihydrofolate reductase: folA.
  THF-polyglutamate <=> THF-polyglutamate. ATP + THF-polyglutamate(n) + L-Glutamate <=> ADP + Orthophosphate + THF-polyglutamate(n+1) (R04241, EC 6.3.2.17). Catalysed by dihydrofolate synthase / folylpolyglutamate synthase: folC.

Modules complete in this genome
  De novo pyrimidine biosynthesis, glutamine (+ PRPP) => UMP (M00051)
  C1-unit interconversion, prokaryotes (M00140)
